# Glycolysis / Gluconeogenesis - Salmonella enterica subsp. enterica serovar Javiana
KEGG pathway senj00010
Organism: Salmonella enterica subsp. enterica serovar Javiana (Prokaryotes > Bacteria > Enterobacteria > Salmonella)
Projected from a reference pathway through KEGG orthologs, so not all of it need apply to this organism.
Class: Metabolism > Carbohydrate metabolism

Gluconeogenesis, oxaloacetate => fructose-6P (module M00003, complete in this genome)
(1) Oxaloacetate => Phosphoenolpyruvate. ATP + Oxaloacetate <=> ADP + Phosphoenolpyruvate + CO2 (R00341, EC 4.1.1.49). Catalysed by phosphoenolpyruvate carboxykinase (ATP): CFSAN001992_16080.
(2) Phosphoenolpyruvate <=> 2-Phospho-D-glycerate. 2-Phospho-D-glycerate <=> Phosphoenolpyruvate + H2O (R00658, EC 4.2.1.11). Catalysed by enolase 1/2/3: eno (CFSAN001992_18815).
(3) 2-Phospho-D-glycerate <=> 3-Phospho-D-glycerate (R01518, EC 5.4.2.11, 5.4.2.12). Catalysed by 2,3-bisphosphoglycerate-dependent phosphoglycerate mutase: gpmA (CFSAN001992_07585); 2,3-bisphosphoglycerate-independent phosphoglycerate mutase: CFSAN001992_15130; 2,3-bisphosphoglycerate-dependent phosphoglycerate mutase: CFSAN001992_11110.
(4) 3-Phospho-D-glycerate <=> 3-Phospho-D-glyceroyl phosphate. ATP + 3-Phospho-D-glycerate <=> ADP + 3-Phospho-D-glyceroyl phosphate (R01512, EC 2.7.2.3). Catalysed by phosphoglycerate kinase: pgk (CFSAN001992_18220).
(5) 3-Phospho-D-glyceroyl phosphate <=> D-Glyceraldehyde 3-phosphate. D-Glyceraldehyde 3-phosphate + Orthophosphate + NAD+ <=> 3-Phospho-D-glyceroyl phosphate + NADH + H+ (R01061, EC 1.2.1.12). Catalysed by glyceraldehyde 3-phosphate dehydrogenase (phosphorylating): CFSAN001992_01385.
(6) D-Glyceraldehyde 3-phosphate <=> Glycerone phosphate (R01015, EC 5.3.1.1). Catalysed by triosephosphate isomerase (TIM): tpiA (CFSAN001992_13285).
(7) Glycerone phosphate + D-Glyceraldehyde 3-phosphate <=> D-Fructose 1,6-bisphosphate. D-Fructose 1,6-bisphosphate <=> Glycerone phosphate + D-Glyceraldehyde 3-phosphate (R01068, EC 4.1.2.13). Catalysed by fructose-bisphosphate aldolase, class II: CFSAN001992_18225; fructose-bisphosphate aldolase, class I: CFSAN001992_00660.
(8) D-Fructose 1,6-bisphosphate => D-Fructose 6-phosphate. D-Fructose 1,6-bisphosphate + H2O <=> D-Fructose 6-phosphate + Orthophosphate (R00762, EC 3.1.3.11). Catalysed by fructose-1,6-bisphosphatase II: glpX (CFSAN001992_13265), CFSAN001992_18175; fructose-1,6-bisphosphatase I: CFSAN001992_11800.

Pyruvate oxidation, pyruvate => acetyl-CoA (module M00307, complete in this genome)
(1) Pyruvate + Thiamin diphosphate => 2-(alpha-Hydroxyethyl)thiamine diphosphate. Pyruvate + Thiamin diphosphate <=> 2-(alpha-Hydroxyethyl)thiamine diphosphate + CO2 (R00014, EC 1.2.4.1). Catalysed by pyruvate dehydrogenase E1 component: aceE (CFSAN001992_10230).
(2) 2-(alpha-Hydroxyethyl)thiamine diphosphate + Enzyme N6-(lipoyl)lysine <=> [Dihydrolipoyllysine-residue acetyltransferase] S-acetyldihydrolipoyllysine + Thiamin diphosphate (R03270, EC 1.2.4.1). Catalysed by pyruvate dehydrogenase E1 component: aceE.
(3) [Dihydrolipoyllysine-residue acetyltransferase] S-acetyldihydrolipoyllysine <=> Acetyl-CoA + Enzyme N6-(dihydrolipoyl)lysine. Acetyl-CoA + Enzyme N6-(dihydrolipoyl)lysine <=> CoA + [Dihydrolipoyllysine-residue acetyltransferase] S-acetyldihydrolipoyllysine (R02569, EC 2.3.1.12). Catalysed by pyruvate dehydrogenase E2 component (dihydrolipoyllysine-residue acetyltransferase): aceF (CFSAN001992_10225).
- Alternative to steps 1-3: Pyruvate => Acetyl-CoA. Pyruvate + CoA + NAD+ <=> Acetyl-CoA + CO2 + NADH + H+ (R00209, EC 1.2.1.104). Catalysed by pyruvate dehydrogenase E1 component: aceE; dihydrolipoyl dehydrogenase: CFSAN001992_10220; pyruvate dehydrogenase E2 component (dihydrolipoyllysine-residue acetyltransferase): aceF. Alternatively: 2 Reduced ferredoxin + Acetyl-CoA + CO2 + 2 H+ <=> 2 Oxidized ferredoxin + Pyruvate + CoA (R01196, EC 1.2.7.1). Catalysed by pyruvate-ferredoxin/flavodoxin oxidoreductase: CFSAN001992_03285. Alternatively: Pyruvate + CoA + Oxidized flavodoxin <=> Acetyl-CoA + CO2 + Reduced flavodoxin (R10866, EC 1.2.8.1). Catalysed by pyruvate-ferredoxin/flavodoxin oxidoreductase: CFSAN001992_03285.
(4) Enzyme N6-(dihydrolipoyl)lysine <=> Enzyme N6-(lipoyl)lysine. Enzyme N6-(dihydrolipoyl)lysine + NAD+ <=> Enzyme N6-(lipoyl)lysine + NADH + H+ (R07618, EC 1.8.1.4). Catalysed by dihydrolipoyl dehydrogenase: CFSAN001992_10220.

Glycolysis (Embden-Meyerhof pathway), glucose => pyruvate (module M00001, partly present)
(1) alpha-D-Glucose => alpha-D-Glucose 6-phosphate. Reaction R01786 or R02189 or R09085. No gene is listed for this step.
(2) alpha-D-Glucose 6-phosphate <=> D-Fructose 6-phosphate (R13199, EC 5.3.1.9). Catalysed by glucose-6-phosphate isomerase: pgi (CFSAN001992_12780).
(3) D-Fructose 6-phosphate => D-Fructose 1,6-bisphosphate. ATP + D-Fructose 6-phosphate <=> ADP + D-Fructose 1,6-bisphosphate (R00756, EC 2.7.1.11). Catalysed by 6-phosphofructokinase 1: CFSAN001992_13375; 6-phosphofructokinase 2: CFSAN001992_04965.
(4) D-Fructose 1,6-bisphosphate <=> Glycerone phosphate + D-Glyceraldehyde 3-phosphate. Reaction R01068 (CFSAN001992_18225, CFSAN001992_00660), as in step 7 of module M00003.
(5) Glycerone phosphate <=> D-Glyceraldehyde 3-phosphate. Reaction R01015 (tpiA), as in step 6 of module M00003.
(6) D-Glyceraldehyde 3-phosphate <=> 3-Phospho-D-glyceroyl phosphate. Reaction R01061 (CFSAN001992_01385), as in step 5 of module M00003.
(7) 3-Phospho-D-glyceroyl phosphate <=> 3-Phospho-D-glycerate. Reaction R01512 (pgk), as in step 4 of module M00003.
(8) 3-Phospho-D-glycerate <=> 2-Phospho-D-glycerate. Reaction R01518 (gpmA, CFSAN001992_15130, CFSAN001992_11110), as in step 3 of module M00003.
(9) 2-Phospho-D-glycerate <=> Phosphoenolpyruvate. Reaction R00658 (eno), as in step 2 of module M00003.
(10) Phosphoenolpyruvate => Pyruvate. ATP + Pyruvate <=> ADP + Phosphoenolpyruvate (R00200, EC 2.7.1.40). Catalysed by pyruvate kinase: CFSAN001992_01990, CFSAN001992_04705.

Further reactions
- alpha-D-Glucose <=> beta-D-Glucose (R01602, EC 5.1.3.3). Catalysed by aldose 1-epimerase: galM (CFSAN001992_07580).
- alpha-D-Glucose 6-phosphate <=> beta-D-Glucose 6-phosphate (R02739, EC 5.1.3.15, 5.3.1.9). Catalysed by glucose-6-phosphate 1-epimerase: CFSAN001992_05155; glucose-6-phosphate isomerase: pgi.
- alpha-D-Glucose 6-phosphate <=> beta-D-Fructose 6-phosphate (R02740, EC 5.3.1.9). Catalysed by glucose-6-phosphate isomerase: pgi.
- Pyruvate <=> Phosphoenolpyruvate. ATP + Pyruvate + H2O <=> AMP + Phosphoenolpyruvate + Orthophosphate (R00199, EC 2.7.9.2). Catalysed by pyruvate, water dikinase: CFSAN001992_04850.
- Acetate => Acetyl-CoA. ATP + Acetate + CoA <=> AMP + Diphosphate + Acetyl-CoA (R00235, EC 6.2.1.1). Catalysed by acetyl-CoA synthetase: CFSAN001992_12500.
- Ethanol <=> Acetaldehyde. Ethanol + NADP+ <=> Acetaldehyde + NADPH + H+ (R00746, EC 1.1.1.2). Catalysed by alcohol/geraniol dehydrogenase (NADP+): CFSAN001992_11540.
- Ethanol <=> Acetaldehyde. Ethanol + NAD+ <=> Acetaldehyde + NADH + H+ (R00754, EC 1.1.1.1). Catalysed by S-(hydroxymethyl)glutathione dehydrogenase / alcohol dehydrogenase: CFSAN001992_03400; alcohol dehydrogenase: CFSAN001992_21275; acetaldehyde dehydrogenase / alcohol dehydrogenase: CFSAN001992_02715; alcohol dehydrogenase, propanol-preferring: CFSAN001992_03705; alcohol dehydrogenase: CFSAN001992_13475, CFSAN001992_15235.
- D-Glucose 1-phosphate => alpha-D-Glucose. D-Glucose 1-phosphate + H2O <=> alpha-D-Glucose + Orthophosphate (R00947, EC 3.1.3.10). Catalysed by glucose-1-phosphatase: CFSAN001992_06060; glucose-1-phosphatase: CFSAN001992_13580.
- D-Glucose 1-phosphate <=> alpha-D-Glucose 6-phosphate (R00959, EC 5.4.2.2). Catalysed by phosphoglucomutase: CFSAN001992_07905.
- D-Glucose => alpha-D-Glucose 6-phosphate. Protein N(pi)-phospho-L-histidine + D-Glucose <=> Protein histidine + alpha-D-Glucose 6-phosphate (R02738, EC 2.7.1.199). Catalysed by sugar PTS system EIIA component: CFSAN001992_21405; glucose PTS system EIICB or EIICBA component: CFSAN001992_05595; maltose/glucose PTS system EIICB component: CFSAN001992_04260.
- Salicin => Salicin 6-phosphate. Protein N(pi)-phospho-L-histidine + Salicin <=> Protein histidine + Salicin 6-phosphate (R04394, EC 2.7.1.-). Catalysed by sugar PTS system EIIA component: CFSAN001992_21405.
- Salicin 6-phosphate => beta-D-Glucose 6-phosphate. Salicin 6-phosphate + H2O <=> Salicyl alcohol + beta-D-Glucose 6-phosphate (R05134, EC 3.2.1.86). Catalysed by 6-phospho-beta-glucosidase: CFSAN001992_05015; 6-phospho-beta-glucosidase: CFSAN001992_14770, CFSAN001992_18310.
- Arbutin => Arbutin 6-phosphate. Protein N(pi)-phospho-L-histidine + Arbutin <=> Protein histidine + Arbutin 6-phosphate (R05132, EC 2.7.1.-). Catalysed by sugar PTS system EIIA component: CFSAN001992_21405.
- Arbutin 6-phosphate => beta-D-Glucose 6-phosphate. Arbutin 6-phosphate + H2O <=> Hydroquinone + beta-D-Glucose 6-phosphate (R05133, EC 3.2.1.86). Catalysed by 6-phospho-beta-glucosidase: CFSAN001992_05015; 6-phospho-beta-glucosidase: CFSAN001992_14770, CFSAN001992_18310.

Other genes on the map
- gapA (CFSAN001992_05145): glyceraldehyde-3-phosphate dehydrogenase
- CFSAN001992_15245: aldehyde dehydrogenase

Modules complete in this genome
- Glycolysis, core module involving three-carbon compounds (M00002)
- Gluconeogenesis, oxaloacetate => fructose-6P (M00003)
- Pyruvate oxidation, pyruvate => acetyl-CoA (M00307)
